Isoleucine degradation in Shewanella frigidimarina NCIMB 400
Subsystem of Shewanella_frigidimarina_NCIMB_400_SEED_model (yw595/SEED), a genome-scale metabolic model of Shewanella frigidimarina NCIMB 400. It holds 8 reactions and 14 genes.

- 2-Oxoglutarate + L-Isoleucine <=> L-Glutamate + 3MOP in the cytosol. L-Isoleucine:2-oxoglutarate aminotransferase (EC 2.6.1.42), encoded by peg.396.
- TPP + H+ + 3MOP => CO2 + 2-Methyl-1-hydroxybutyl-TPP in the cytosol. rxn07434 (EC 1.2.4.4), encoded by peg.1871 and peg.1872.
- Lipoamide + 2-Methyl-1-hydroxybutyl-TPP <=> TPP + S-(2-Methylbutanoyl)-dihydrolipoamide-E in the cytosol. rxn07435 (EC 1.2.4.4), encoded by peg.1871 and peg.1872.
- Dihydrolipoamide + 2-Methylbutyryl-CoA <=> CoA + S-(2-Methylbutanoyl)-dihydrolipoamide-E in the cytosol. (S)-2-methylbutanoyl-CoA:enzyme N6-(dihydrolipoyl)lysine (EC 2.3.1.168), encoded by peg.1873.
- NAD + 2-methyl-3-hydroxy-butyryl-CoA <=> NADH + H+ + 2-Methylacetoacetyl-CoA in the cytosol. (2S,3S)-3-hydroxy-2-methylbutanoyl-CoA:NAD+ oxidoreductase (EC 1.1.1.35), encoded by (peg.1292 and peg.13) or (peg.1292 and peg.2566).
- Acetyl-CoA + Propionyl-CoA <=> CoA + 2-Methylacetoacetyl-CoA in the cytosol. Propanoyl-CoA:acetyl-CoA C-acyltransferase (EC 2.3.1.16), encoded by (peg.12) or (peg.1289) or (peg.1992) or (peg.2567).
- 2-methyl-3-hydroxy-butyryl-CoA <=> H2O + Tiglyl-CoA in the cytosol. (2S,3S)-3-Hydroxy-2-methylbutanoyl-CoA hydro-liase (EC 4.2.1.17), encoded by (peg.1292) or (peg.13) or (peg.2566) or (peg.3203) or (peg.3345).
- FAD + 2-Methylbutyryl-CoA <=> FADH2 + Tiglyl-CoA in the cytosol. (S)-2-methylbutanoyl-CoA:acceptor 2,3-oxidoreductase (EC 1.3.99.3), encoded by peg.1291.